Beta-alanine metabolism in Escherichia coli KTE1
Subsystem of AGORA2 Escherichia coli KTE1, a genome-scale metabolic model of Escherichia coli KTE1, version 2.01. It holds 8 reactions and 20 genes.

1. Aminobutyraldehyde Dehydrogenase (ABUTD), EC 1.2.1.-, 1.2.1.19, 1.2.1.3
   4-Aminobutanal + Water + Nicotinamide adenine dinucleotide => 4-Aminobutanoate + 2 proton + Nicotinamide adenine dinucleotide - reduced  (cytosol)
   Genes: (WP_001065562.1 or WP_001309845.1 or WP_001075682.1 or WP_000153502.1 or WP_000115926.1) or WAS_RS23850 or (WAS_RS13540 or WP_000799946.1 or WP_001289182.1) or WAS_RS23975

2. 4-Aminobutyraldehyde:nad[c]+ oxidoreductase (ABUTR), EC 1.2.1.3
   4-Aminobutanal + Water + Nicotinamide adenine dinucleotide phosphate <=> 4-Aminobutanoate + 2 proton + Nicotinamide adenine dinucleotide phosphate - reduced  (cytosol)
   Genes: WP_001309845.1 or WP_001075682.1 or WP_001065562.1 or WP_000115926.1 or WP_000153502.1

3. Aspartate 1-Decarboxylase (ASP1DC), EC 4.1.1.11, 4.1.1.15
   L-aspartate + proton => beta-alanine + Carbon dioxide  (cytosol)
   Genes: 1169315.3.795.peg

4. beta-Alanyl-N(pai)-methyl-L-histidine hydrolase (BAMHH)
   Anserine + Water <=> 3-Methylhistidine + beta-alanine  (cytosol)
   Genes: WP_000444561.1

5. N-(D-1-carboxyethyl)-beta-alanine:NAD+ oxidoreductase(beta-alanine-forming) (CEBALAOR)
   beta-Alanopine + Water + Nicotinamide adenine dinucleotide <=> beta-alanine + proton + Nicotinamide adenine dinucleotide - reduced + Pyruvate  (cytosol)
   Genes: WP_000624375.1 or WAS_RS0125985 or WAS_RS0125700

6. N-Acetyl-beta-alanine amidohydrolase (NABALAAH)
   Water + N-Acetyl-beta-alanine <=> Acetate + beta-alanine  (cytosol)
   Genes: WP_001326623.1 or WAS_RS03750 or WP_000271154.1

7. beta-Alanyl-CoA cmmonia-lyase (BACOAAL)
   beta-Alanyl-CoA <=> proton + Ammonium + acryloyl-CoA(4-)  (cytosol)
   Genes: WAS_RS10675 or WP_001230087.1

8. Beta-Aminopropion Aldehyde:NAD+ Oxidoreductase (BAMPPALDOX)
   beta-Aminopropion aldehyde + Water + Nicotinamide adenine dinucleotide => beta-alanine + 2 proton + Nicotinamide adenine dinucleotide - reduced  (cytosol)
   Genes: (WP_000153502.1 or WP_000115926.1 or WP_001065562.1 or WP_001309845.1 or WP_001075682.1) or WAS_RS23975

Genes: WP_001065562.1, WP_001309845.1, WP_001075682.1, WP_000153502.1, WP_000115926.1, WAS_RS23850, WAS_RS13540, WP_000799946.1, WP_001289182.1, WAS_RS23975, 1169315.3.795.peg, WAS_RS10675, WP_001230087.1, WP_000444561.1, WP_000624375.1, WAS_RS0125985, WAS_RS0125700, WP_001326623.1, WAS_RS03750, WP_000271154.1